GCA_002959915.1 (dienerlab/2026_strain_course), a genome-scale metabolic model of an organism or community that the file does not name: subsystems with one or two reactions (part 1 of 3)

PPI-HYD
1. diphosphate phosphohydrolase, EC 3.6.1.1
   H2O + PPi -> 2 Phosphate + H+  (cytosol)
   Genes: PPDE01000008_1_397 or PPDE01000010_1_65
2. Triphosphate phosphohydrolase, EC 3.6.1.1
   H2O + Triphosphate -> PPi + Phosphate + H+  (cytosol)
   Genes: PPDE01000008_1_397 or PPDE01000010_1_65

glycolate and glyoxylate degradation I
1. glyoxylate carboxy-lyase (dimerizing; tartronate-semialdehyde-forming), EC 4.1.1.47
   H+ + 2 Glyoxalate -> CO2 + Tartronate semialdehyde  (cytosol)
   Genes: PPDE01000003_1_255 or PPDE01000010_1_22

long chain fatty acid ester synthesis (engineered)
1. pyruvate:thiamin diphosphate acetaldehydetransferase (decarboxylating), EC 2.2.1.6
   H+ + Pyruvate + TPP -> CO2 + 2-Hydroxyethyl-ThPP  (cytosol)
   Genes: PPDE01000003_1_255 or PPDE01000008_1_352 or PPDE01000010_1_22

pyruvate fermentation to acetoin III
1. pyruvate:thiamin diphosphate acetaldehydetransferase (decarboxylating), EC 2.2.1.6
   H+ + Pyruvate + TPP -> CO2 + 2-Hydroxyethyl-ThPP  (cytosol)
   Genes: PPDE01000003_1_255 or PPDE01000008_1_352 or PPDE01000010_1_22
2. pyruvate decarboxylase (acetoin-forming)
   H+ + Pyruvate + Acetaldehyde -> CO2 + ACTN  (cytosol)
   Genes: PPDE01000003_1_255 or PPDE01000008_1_352

dipyrromethane cofactor biosynthesis
1. porphobilinogen:(4-[2-carboxyethyl]-3-[carboxymethyl]pyrrol-2-yl)methyltransferase (hydrolysing), EC 2.5.1.61
   H2O + 4 Porphobilinogen -> 4 NH3 + Hydroxymethylbilane  (cytosol)
   Genes: PPDE01000003_1_270

EXC-STARCH-N27
1. ATP phosphohydrolase (protein-secreting), EC 7.1.2.2
   H2O + ATP -> Phosphate + H+ + ADP  (cytosol)
   Genes: PPDE01000003_1_160

NA-F0F1ATPSYN
1. ATP phosphohydrolase (protein-secreting), EC 7.1.2.2
   H2O + ATP -> Phosphate + H+ + ADP  (cytosol)
   Genes: PPDE01000003_1_160
2. Na+ F1FO ATP synthase, EC 7.2.2.1
   Phosphate [cytosol] + H+ [cytosol] + ADP [cytosol] + 4 Na+ [extracellular space] -> H2O [cytosol] + ATP [cytosol] + 4 Na+ [cytosol]
   Genes: PPDE01000003_1_160

PI-ABC-TRANS
1. ATP phosphohydrolase (protein-secreting), EC 7.1.2.2
   H2O + ATP -> Phosphate + H+ + ADP  (cytosol)
   Genes: PPDE01000003_1_160
2. phosphate-transporting ATPase, EC 3.6.3.27, 3.A.1.7.-, 7.3.2.1
   H2O [cytosol] + ATP [cytosol] + Phosphate [extracellular space] -> 2 Phosphate [cytosol] + H+ [cytosol] + ADP [cytosol]
   Genes: PPDE01000008_1_488

arsenate detoxification III (mycothiol)
1. ATP phosphohydrolase (protein-secreting), EC 7.1.2.2
   H2O + ATP -> Phosphate + H+ + ADP  (cytosol)
   Genes: PPDE01000003_1_160

arsenate detoxification II
1. ATP phosphohydrolase (protein-secreting), EC 7.1.2.2
   H2O + ATP -> Phosphate + H+ + ADP  (cytosol)
   Genes: PPDE01000003_1_160

molybdenum cofactor biosynthesis
1. ATP phosphohydrolase (protein-secreting), EC 7.1.2.2
   H2O + ATP -> Phosphate + H+ + ADP  (cytosol)
   Genes: PPDE01000003_1_160

roxarsone degradation I
1. ATP phosphohydrolase (protein-secreting), EC 7.1.2.2
   H2O + ATP -> Phosphate + H+ + ADP  (cytosol)
   Genes: PPDE01000003_1_160

arsenate detoxification I
1. ATP phosphohydrolase (protein-secreting), EC 7.1.2.2
   H2O + ATP -> Phosphate + H+ + ADP  (cytosol)
   Genes: PPDE01000003_1_160
2. phosphate-transporting ATPase, EC 3.6.3.27, 3.A.1.7.-, 7.3.2.1
   H2O [cytosol] + ATP [cytosol] + Phosphate [extracellular space] -> 2 Phosphate [cytosol] + H+ [cytosol] + ADP [cytosol]
   Genes: PPDE01000008_1_488

PWY-8421
1. ATP phosphohydrolase (protein-secreting), EC 7.1.2.2
   H2O + ATP -> Phosphate + H+ + ADP  (cytosol)
   Genes: PPDE01000003_1_160

PWY-8422
1. ATP phosphohydrolase (protein-secreting), EC 7.1.2.2
   H2O + ATP -> Phosphate + H+ + ADP  (cytosol)
   Genes: PPDE01000003_1_160

PWY-8423
1. ATP phosphohydrolase (protein-secreting), EC 7.1.2.2
   H2O + ATP -> Phosphate + H+ + ADP  (cytosol)
   Genes: PPDE01000003_1_160

PWY2B4Q-9
1. ATP phosphohydrolase (protein-secreting), EC 7.1.2.2
   H2O + ATP -> Phosphate + H+ + ADP  (cytosol)
   Genes: PPDE01000003_1_160

NAD salvage pathway III (to nicotinamide riboside)
1. NAD+ phosphohydrolase, EC 3.6.1.23, 3.6.1.9
   H2O + NAD -> 2 H+ + AMP + Nicotinamide ribonucleotide  (cytosol)
   Genes: PPDE01000010_1_65
2. Deamino-NAD+ nucleotidohydrolase, EC 3.6.1.23, 3.6.1.9
   H2O + Deamido-NAD -> 2 H+ + AMP + Nicotinate ribonucleotide  (cytosol)
   Genes: PPDE01000010_1_65

L-glutamine degradation II
1. L-Glutamate:NADP+ oxidoreductase (transaminating), EC 1.4.1.13
   H+ + NADPH + 2-Oxoglutarate + L-Glutamine -> NADP + 2 L-Glutamate  (cytosol)
   Genes: PPDE01000003_1_59 and PPDE01000009_1_56
2. L-Glutamate:NADP+ oxidoreductase (deaminating), EC 1.4.1.3, 1.4.1.4
   H2O + NADP + L-Glutamate <-> H+ + NH3 + NADPH + 2-Oxoglutarate  (cytosol)
   Genes: (PPDE01000003_1_59 and PPDE01000009_1_56) or PPDE01000003_1_144

polyphosphate metabolism
1. polyphosphate kinase, EC 2.7.4.1
   PPi + ATP <-> ADP + Triphosphate  (cytosol)
   Genes: PPDE01000008_1_20
2. polyphosphate kinase, EC 2.7.4.1
   Phosphate + ATP -> PPi + ADP  (cytosol)
   Genes: PPDE01000008_1_20

guadinomine B biosynthesis
1. Carbon-dioxide:ammonia ligase (ADP-forming,carbamate-phosphorylating), EC 6.3.4.16
   H2O + CO2 + NH3 + 2 ATP -> Phosphate + 3 H+ + 2 ADP + Carbamoylphosphate  (cytosol)
   Genes: PPDE01000011_1_35

flavin biosynthesis IV (mammalian)
1. ATP:riboflavin 5'-phosphotransferase, EC 2.7.1.26
   Riboflavin + ATP -> H+ + ADP + FMN  (cytosol)
2. ATP:FMN adenylyltransferase, EC 2.7.7.2
   ATP + FMN <-> PPi + FAD  (cytosol)

S-adenosyl-L-methionine biosynthesis
1. ATP:L-methionine S-adenosyltransferase, EC 2.5.1.6
   H2O + ATP + L-Methionine -> PPi + Phosphate + H+ + S-Adenosyl-L-methionine  (cytosol)
   Genes: PPDE01000008_1_241
2. ATP:L-selenomethione S-adenosyltransferase, EC 2.5.1.6
   H2O + ATP + Selenomethionine -> PPi + Phosphate + H+ + Se-Adenosylselenomethionine  (cytosol)
   Genes: PPDE01000008_1_241

spermine biosynthesis
1. S-adenosyl-L-methionine carboxy-lyase [(5-deoxy-5-adenosyl)(3-aminopropyl)methylsulfonium-forming], EC 4.1.1.50
   H+ + S-Adenosyl-L-methionine -> CO2 + S-Adenosylmethioninamine  (cytosol)
   Genes: PPDE01000004_1_25
2. S-adenosylmethioninamine:spermidine 3-aminopropyltransferase, EC 2.5.1.16
   S-Adenosylmethioninamine + Spermidine <-> H+ + 5-Methylthioadenosine + Spermine  (cytosol)

spermidine biosynthesis III
1. S-adenosyl-L-methionine carboxy-lyase [(5-deoxy-5-adenosyl)(3-aminopropyl)methylsulfonium-forming], EC 4.1.1.50
   H+ + S-Adenosyl-L-methionine -> CO2 + S-Adenosylmethioninamine  (cytosol)
   Genes: PPDE01000004_1_25
2. L-arginine carboxy-lyase (agmatine-forming), EC 4.1.1.19
   H+ + L-Arginine -> CO2 + Agmatine  (cytosol)
   Genes: PPDE01000008_1_10 or PPDE01000011_1_89

lactate biosynthesis (archaea)
1. Pyruvaldehyde:NAD+ oxidoreductase, EC 1.2.1.22
   H2O + NAD + 2-Oxopropanal -> 2 H+ + Pyruvate + NADH  (cytosol)
   Genes: PPDE01000006_1_64
2. (S)-lactaldehyde:NAD+ oxidoreductase, EC 1.2.1.21
   H2O + NAD + L-Lactaldehyde -> 2 H+ + L-Lactate + NADH  (cytosol)
   Genes: PPDE01000006_1_64

methylglyoxal degradation VII
1. Pyruvaldehyde:NAD+ oxidoreductase, EC 1.2.1.22
   H2O + NAD + 2-Oxopropanal -> 2 H+ + Pyruvate + NADH  (cytosol)
   Genes: PPDE01000006_1_64

L-rhamnose degradation II
1. Pyruvaldehyde:NAD+ oxidoreductase, EC 1.2.1.22
   H2O + NAD + 2-Oxopropanal -> 2 H+ + Pyruvate + NADH  (cytosol)
   Genes: PPDE01000006_1_64
2. (S)-lactaldehyde:NAD+ oxidoreductase, EC 1.2.1.21
   H2O + NAD + L-Lactaldehyde -> 2 H+ + L-Lactate + NADH  (cytosol)
   Genes: PPDE01000006_1_64

L-lactaldehyde degradation (aerobic)
1. Pyruvaldehyde:NAD+ oxidoreductase, EC 1.2.1.22
   H2O + NAD + 2-Oxopropanal -> 2 H+ + Pyruvate + NADH  (cytosol)
   Genes: PPDE01000006_1_64
2. (S)-lactaldehyde:NAD+ oxidoreductase, EC 1.2.1.21
   H2O + NAD + L-Lactaldehyde -> 2 H+ + L-Lactate + NADH  (cytosol)
   Genes: PPDE01000006_1_64

L-malate degradation II
1. (S)-malate:NAD+ oxidoreductase (decarboxylating), EC 1.1.1.38
   NAD + L-Malate -> CO2 + Pyruvate + NADH  (cytosol)
   Genes: PPDE01000004_1_26
2. oxaloacetate carboxy-lyase (pyruvate-forming), EC 4.1.1.112
   H+ + Oxaloacetate -> CO2 + Pyruvate  (cytosol)
   Genes: PPDE01000001_1_144 or PPDE01000004_1_26 or PPDE01000008_1_142 or PPDE01000008_1_657

sulfoacetaldehyde degradation I
1. acetyl-CoA:phosphate acetyltransferase, EC 2.3.1.8
   Phosphate + Acetyl-CoA <-> CoA + Acetylphosphate  (cytosol)
   Genes: PPDE01000009_1_52
2. acetyl-phosphate:sulfite S-acetyltransferase (acyl-phosphate hydrolysing, 2-oxoethyl-forming), EC 2.3.3.15
   Phosphate + Sulfoacetaldehyde -> Acetylphosphate + Sulfite  (cytosol)
   Genes: PPDE01000003_1_255 or PPDE01000010_1_22

sulfolactate degradation II
1. acetyl-CoA:phosphate acetyltransferase, EC 2.3.1.8
   Phosphate + Acetyl-CoA <-> CoA + Acetylphosphate  (cytosol)
   Genes: PPDE01000009_1_52
2. acetyl-phosphate:sulfite S-acetyltransferase (acyl-phosphate hydrolysing, 2-oxoethyl-forming), EC 2.3.3.15
   Phosphate + Sulfoacetaldehyde -> Acetylphosphate + Sulfite  (cytosol)
   Genes: PPDE01000003_1_255 or PPDE01000010_1_22

L-alanine degradation II (to D-lactate)
1. L-Glutamate:NAD+ oxidoreductase (deaminating), EC 1.4.1.2
   H2O + NAD + L-Glutamate <-> H+ + NH3 + 2-Oxoglutarate + NADH  (cytosol)
   Genes: PPDE01000003_1_144

L-glutamate degradation I
1. L-Glutamate:NAD+ oxidoreductase (deaminating), EC 1.4.1.2
   H2O + NAD + L-Glutamate <-> H+ + NH3 + 2-Oxoglutarate + NADH  (cytosol)
   Genes: PPDE01000003_1_144

L-glutamate biosynthesis II
1. L-Glutamate:NAD+ oxidoreductase (deaminating), EC 1.4.1.2
   H2O + NAD + L-Glutamate <-> H+ + NH3 + 2-Oxoglutarate + NADH  (cytosol)
   Genes: PPDE01000003_1_144
2. L-Glutamate:NADP+ oxidoreductase (deaminating), EC 1.4.1.3, 1.4.1.4
   H2O + NADP + L-Glutamate <-> H+ + NH3 + NADPH + 2-Oxoglutarate  (cytosol)
   Genes: (PPDE01000003_1_59 and PPDE01000009_1_56) or PPDE01000003_1_144

L-glutamate degradation V (via hydroxyglutarate)
1. L-Glutamate:NAD+ oxidoreductase (deaminating), EC 1.4.1.2
   H2O + NAD + L-Glutamate <-> H+ + NH3 + 2-Oxoglutarate + NADH  (cytosol)
   Genes: PPDE01000003_1_144
2. Butyryl-CoA dehydrogenase (Etf complex), EC 1.3.1.109
   2 NADH + 2 Oxidizedferredoxin + Crotonyl-CoA -> 2 NAD + 2 Reducedferredoxin + Butyryl-CoA  (cytosol)
   Genes: PPDE01000005_1_5 or PPDE01000005_1_6

4-aminobutanoate degradation V
1. L-Glutamate:NAD+ oxidoreductase (deaminating), EC 1.4.1.2
   H2O + NAD + L-Glutamate <-> H+ + NH3 + 2-Oxoglutarate + NADH  (cytosol)
   Genes: PPDE01000003_1_144
2. Butyryl-CoA dehydrogenase (Etf complex), EC 1.3.1.109
   2 NADH + 2 Oxidizedferredoxin + Crotonyl-CoA -> 2 NAD + 2 Reducedferredoxin + Butyryl-CoA  (cytosol)
   Genes: PPDE01000005_1_5 or PPDE01000005_1_6

L-glutamate degradation X
1. L-Glutamate:NAD+ oxidoreductase (deaminating), EC 1.4.1.2
   H2O + NAD + L-Glutamate <-> H+ + NH3 + 2-Oxoglutarate + NADH  (cytosol)
   Genes: PPDE01000003_1_144
2. L-Glutamate:NADP+ oxidoreductase (deaminating), EC 1.4.1.3, 1.4.1.4
   H2O + NADP + L-Glutamate <-> H+ + NH3 + NADPH + 2-Oxoglutarate  (cytosol)
   Genes: (PPDE01000003_1_59 and PPDE01000009_1_56) or PPDE01000003_1_144

ethene biosynthesis IV (engineered)
1. L-Glutamate:NAD+ oxidoreductase (deaminating), EC 1.4.1.2
   H2O + NAD + L-Glutamate <-> H+ + NH3 + 2-Oxoglutarate + NADH  (cytosol)
   Genes: PPDE01000003_1_144

L-glutamate degradation XI (reductive Stickland reaction)
1. L-Glutamate:NAD+ oxidoreductase (deaminating), EC 1.4.1.2
   H2O + NAD + L-Glutamate <-> H+ + NH3 + 2-Oxoglutarate + NADH  (cytosol)
   Genes: PPDE01000003_1_144
2. Butyryl-CoA dehydrogenase (Etf complex), EC 1.3.1.109
   2 NADH + 2 Oxidizedferredoxin + Crotonyl-CoA -> 2 NAD + 2 Reducedferredoxin + Butyryl-CoA  (cytosol)
   Genes: PPDE01000005_1_5 or PPDE01000005_1_6

L-glutamate biosynthesis III
1. L-Glutamate:NADP+ oxidoreductase (deaminating), EC 1.4.1.3, 1.4.1.4
   H2O + NADP + L-Glutamate <-> H+ + NH3 + NADPH + 2-Oxoglutarate  (cytosol)
   Genes: (PPDE01000003_1_59 and PPDE01000009_1_56) or PPDE01000003_1_144

ammonia assimilation cycle II
1. L-Glutamate:NADP+ oxidoreductase (deaminating), EC 1.4.1.3, 1.4.1.4
   H2O + NADP + L-Glutamate <-> H+ + NH3 + NADPH + 2-Oxoglutarate  (cytosol)
   Genes: (PPDE01000003_1_59 and PPDE01000009_1_56) or PPDE01000003_1_144
2. L-Glutamate:ferredoxin oxidoreductase (transaminating), EC 1.4.7.1
   2 H+ + 2-Oxoglutarate + L-Glutamine + 2 Reducedferredoxin -> 2 L-Glutamate + 2 Oxidizedferredoxin  (cytosol)
   Genes: PPDE01000003_1_59

5-oxo-L-proline metabolism
1. 5-oxo-L-proline amidohydrolase (ATP-hydrolysing), EC 3.5.2.9
   2 H2O + ATP + 5-Oxoproline -> Phosphate + H+ + ADP + L-Glutamate  (cytosol)
   Genes: PPDE01000002_1_5 or PPDE01000007_1_4

trans-4-hydroxy-L-proline degradation II
1. 2,5-dioxopentanoate:NADP+ 5-oxidoreductase, EC 1.2.1.3
   H2O + NADP + 2,5-Dioxopentanoate <-> 2 H+ + NADPH + 2-Oxoglutarate  (cytosol)
   Genes: PPDE01000006_1_64

L-arabinose degradation III
1. 2,5-dioxopentanoate:NADP+ 5-oxidoreductase, EC 1.2.1.3
   H2O + NADP + 2,5-Dioxopentanoate <-> 2 H+ + NADPH + 2-Oxoglutarate  (cytosol)
   Genes: PPDE01000006_1_64
2. L-Arabinonate hydro-lyase, EC 4.2.1.25
   L-Arabinonate -> H2O + 2-Dehydro-3-deoxy-L-pentonate  (cytosol)
   Genes: PPDE01000003_1_253

D-galacturonate degradation II
1. 2,5-dioxopentanoate:NADP+ 5-oxidoreductase, EC 1.2.1.3
   H2O + NADP + 2,5-Dioxopentanoate <-> 2 H+ + NADPH + 2-Oxoglutarate  (cytosol)
   Genes: PPDE01000006_1_64

D-galactarate degradation II
1. 2,5-dioxopentanoate:NADP+ 5-oxidoreductase, EC 1.2.1.3
   H2O + NADP + 2,5-Dioxopentanoate <-> 2 H+ + NADPH + 2-Oxoglutarate  (cytosol)
   Genes: PPDE01000006_1_64

D-glucarate degradation II
1. 2,5-dioxopentanoate:NADP+ 5-oxidoreductase, EC 1.2.1.3
   H2O + NADP + 2,5-Dioxopentanoate <-> 2 H+ + NADPH + 2-Oxoglutarate  (cytosol)
   Genes: PPDE01000006_1_64

D-glucuronate degradation II
1. 2,5-dioxopentanoate:NADP+ 5-oxidoreductase, EC 1.2.1.3
   H2O + NADP + 2,5-Dioxopentanoate <-> 2 H+ + NADPH + 2-Oxoglutarate  (cytosol)
   Genes: PPDE01000006_1_64

L-lyxonate degradation
1. 2,5-dioxopentanoate:NADP+ 5-oxidoreductase, EC 1.2.1.3
   H2O + NADP + 2,5-Dioxopentanoate <-> 2 H+ + NADPH + 2-Oxoglutarate  (cytosol)
   Genes: PPDE01000006_1_64

D-xylose degradation V
1. 2,5-dioxopentanoate:NADP+ 5-oxidoreductase, EC 1.2.1.3
   H2O + NADP + 2,5-Dioxopentanoate <-> 2 H+ + NADPH + 2-Oxoglutarate  (cytosol)
   Genes: PPDE01000006_1_64
2. D-Xylonate hydro-lyase, EC 4.2.1.82
   D-Xylonate -> H2O + 2-Dehydro-3-deoxy-D-xylonate  (cytosol)
   Genes: PPDE01000003_1_253

coenzyme B biosynthesis
1. acetyl-CoA:2-oxoglutarate C-acetyltransferase (thioester-hydrolysing, carboxymethyl forming), EC 2.3.3.14
   H+ + CoA + Homocitrate <-> H2O + 2-Oxoglutarate + Acetyl-CoA  (cytosol)
   Genes: PPDE01000005_1_21

L-lysine biosynthesis V
1. acetyl-CoA:2-oxoglutarate C-acetyltransferase (thioester-hydrolysing, carboxymethyl forming), EC 2.3.3.14
   H+ + CoA + Homocitrate <-> H2O + 2-Oxoglutarate + Acetyl-CoA  (cytosol)
   Genes: PPDE01000005_1_21
2. LysW-gamma-L-lysine:2-oxoglutarate 6-aminotransferase, EC 2.6.1.118
   L-Glutamate + C-terminal-L-glutamyl-gamma-L-alpha-aminoadipate semialdehyde(2-) <-> 2-Oxoglutarate + C-terminal-gamma-L-glutamyl-L-lysine group  (cytosol)
   Genes: PPDE01000010_1_15

FeMo cofactor biosynthesis
1. acetyl-CoA:2-oxoglutarate C-acetyltransferase (thioester-hydrolysing, carboxymethyl forming), EC 2.3.3.14
   H+ + CoA + Homocitrate <-> H2O + 2-Oxoglutarate + Acetyl-CoA  (cytosol)
   Genes: PPDE01000005_1_21

oxalate degradation IV
1. oxalate:oxygen oxidoreductase, EC 1.2.3.4
   2 H+ + O2 + Oxalate -> 2 CO2 + H2O2  (cytosol)
   Genes: PPDE01000003_1_162 or PPDE01000008_1_277

superoxide radicals degradation
1. Superoxide:superoxide oxidoreductase, EC 1.15.1.1
   2 H+ + 2 O2- -> O2 + H2O2  (cytosol)
   Genes: PPDE01000009_1_59

ethylene biosynthesis III (microbes)
1. Superoxide:superoxide oxidoreductase, EC 1.15.1.1
   2 H+ + 2 O2- -> O2 + H2O2  (cytosol)
   Genes: PPDE01000009_1_59

UDP-alpha-D-glucuronate biosynthesis (from UDP-glucose)
1. UDP-glucose:NAD+ 6-oxidoreductase, EC 1.1.1.22
   H2O + 2 NAD + UDP-glucose <-> 3 H+ + 2 NADH + UDPglucuronate  (cytosol)
   Genes: PPDE01000008_1_80

teichuronic acid biosynthesis (B. subtilis 168)
1. UDP-glucose:NAD+ 6-oxidoreductase, EC 1.1.1.22
   H2O + 2 NAD + UDP-glucose <-> 3 H+ + 2 NADH + UDPglucuronate  (cytosol)
   Genes: PPDE01000008_1_80
2. UDP-N-acetyl-D-glucosamine 4-epimerase, EC 5.1.3.2
   UDP-N-acetylglucosamine <-> UDP-N-acetyl-D-galactosamine  (cytosol)
   Genes: PPDE01000008_1_57

type I lipoteichoic acid biosynthesis (S. aureus)
1. UTP:alpha-D-glucose-1-phosphate uridylyltransferase, EC 2.7.7.64, 2.7.7.9
   UTP + Glucose-1-phosphate <-> PPi + UDP-glucose  (cytosol)
   Genes: PPDE01000008_1_48
2. UTP:beta-L-arabinose-1-phosphate uridylyltransferase, EC 2.7.7.64, 2.7.7.9
   UTP + beta-L-Arabinose 1-phosphate <-> PPi + UDP-L-arabinose  (cytosol)
   Genes: PPDE01000008_1_48

glycine degradation (Stickland reaction)
1. ATP:acetate phosphotransferase, EC 2.7.2.1
   ATP + Acetate <-> ADP + Acetylphosphate  (cytosol)
   Genes: PPDE01000008_1_647
2. ATP:propanoate phosphotransferase, EC 2.7.2.15, 2.7.2.1
   ATP + Propionate <-> ADP + Propionyl phosphate  (cytosol)
   Genes: PPDE01000008_1_647

glycine biosynthesis III
1. L-Alanine:glyoxylate aminotransferase, EC 2.6.1.44
   Glyoxalate + L-Alanine -> Pyruvate + Glycine  (cytosol)
   Genes: PPDE01000005_1_79 or PPDE01000008_1_138

CMP-N-acetylneuraminate biosynthesis II (bacteria)
1. UDP-N-acetyl-D-glucosamine 2-epimerase, EC 5.1.3.14
   H2O + UDP-N-acetylglucosamine -> UDP + N-Acetyl-D-mannosamine  (cytosol)
   Genes: PPDE01000003_1_153

UDP-N-acetyl-D-galactosamine biosynthesis I
1. UDP-N-acetyl-D-glucosamine 4-epimerase, EC 5.1.3.2
   UDP-N-acetylglucosamine <-> UDP-N-acetyl-D-galactosamine  (cytosol)
   Genes: PPDE01000008_1_57

6-hydroxymethyl-dihydropterin diphosphate biosynthesis III (Chlamydia)
1. GTP 7,8-8,9-dihydrolase (diphosphate-forming), EC 3.5.4.25
   3 H2O + GTP -> PPi + 3 H+ + Formate + 2,5-Diamino-6-(5'-phosphoribosylamino)-4-pyrimidineone  (cytosol)
   Genes: PPDE01000008_1_349

desferrioxamine E biosynthesis
1. L-lysine carboxy-lyase (cadaverine-forming), EC 4.1.1.18
   H+ + L-Lysine -> CO2 + Cadaverine  (cytosol)
   Genes: PPDE01000011_1_89

desferrioxamine B biosynthesis
1. L-lysine carboxy-lyase (cadaverine-forming), EC 4.1.1.18
   H+ + L-Lysine -> CO2 + Cadaverine  (cytosol)
   Genes: PPDE01000011_1_89

bisucaberin biosynthesis
1. L-lysine carboxy-lyase (cadaverine-forming), EC 4.1.1.18
   H+ + L-Lysine -> CO2 + Cadaverine  (cytosol)
   Genes: PPDE01000011_1_89

PWY0-1601
1. L-lysine carboxy-lyase (cadaverine-forming), EC 4.1.1.18
   H+ + L-Lysine -> CO2 + Cadaverine  (cytosol)
   Genes: PPDE01000011_1_89

ectoine biosynthesis
1. ATP:L-aspartate 4-phosphotransferase, EC 2.7.2.4
   ATP + L-Aspartate <-> ADP + 4-Phospho-L-aspartate  (cytosol)
   Genes: PPDE01000008_1_525
2. L-Aspartate-4-semialdehyde:NADP+ oxidoreductase (phosphorylating), EC 1.2.1.11
   Phosphate + NADP + L-Aspartate4-semialdehyde <-> H+ + NADPH + 4-Phospho-L-aspartate  (cytosol)
   Genes: PPDE01000008_1_324

spermidine biosynthesis II
1. ATP:L-aspartate 4-phosphotransferase, EC 2.7.2.4
   ATP + L-Aspartate <-> ADP + 4-Phospho-L-aspartate  (cytosol)
   Genes: PPDE01000008_1_525
2. L-Aspartate-4-semialdehyde:NADP+ oxidoreductase (phosphorylating), EC 1.2.1.11
   Phosphate + NADP + L-Aspartate4-semialdehyde <-> H+ + NADPH + 4-Phospho-L-aspartate  (cytosol)
   Genes: PPDE01000008_1_324

PWY-6559-2
1. ATP:L-aspartate 4-phosphotransferase, EC 2.7.2.4
   ATP + L-Aspartate <-> ADP + 4-Phospho-L-aspartate  (cytosol)
   Genes: PPDE01000008_1_525
2. L-Aspartate-4-semialdehyde:NADP+ oxidoreductase (phosphorylating), EC 1.2.1.11
   Phosphate + NADP + L-Aspartate4-semialdehyde <-> H+ + NADPH + 4-Phospho-L-aspartate  (cytosol)
   Genes: PPDE01000008_1_324

norspermidine biosynthesis
1. ATP:L-aspartate 4-phosphotransferase, EC 2.7.2.4
   ATP + L-Aspartate <-> ADP + 4-Phospho-L-aspartate  (cytosol)
   Genes: PPDE01000008_1_525
2. L-Aspartate-4-semialdehyde:NADP+ oxidoreductase (phosphorylating), EC 1.2.1.11
   Phosphate + NADP + L-Aspartate4-semialdehyde <-> H+ + NADPH + 4-Phospho-L-aspartate  (cytosol)
   Genes: PPDE01000008_1_324

grixazone biosynthesis
1. ATP:L-aspartate 4-phosphotransferase, EC 2.7.2.4
   ATP + L-Aspartate <-> ADP + 4-Phospho-L-aspartate  (cytosol)
   Genes: PPDE01000008_1_525
2. L-Aspartate-4-semialdehyde:NADP+ oxidoreductase (phosphorylating), EC 1.2.1.11
   Phosphate + NADP + L-Aspartate4-semialdehyde <-> H+ + NADPH + 4-Phospho-L-aspartate  (cytosol)
   Genes: PPDE01000008_1_324

L-methionine biosynthesis IV
1. ATP:L-aspartate 4-phosphotransferase, EC 2.7.2.4
   ATP + L-Aspartate <-> ADP + 4-Phospho-L-aspartate  (cytosol)
   Genes: PPDE01000008_1_525
2. L-Aspartate-4-semialdehyde:NADP+ oxidoreductase (phosphorylating), EC 1.2.1.11
   Phosphate + NADP + L-Aspartate4-semialdehyde <-> H+ + NADPH + 4-Phospho-L-aspartate  (cytosol)
   Genes: PPDE01000008_1_324

platensimycin biosynthesis
1. ATP:L-aspartate 4-phosphotransferase, EC 2.7.2.4
   ATP + L-Aspartate <-> ADP + 4-Phospho-L-aspartate  (cytosol)
   Genes: PPDE01000008_1_525
2. L-Aspartate-4-semialdehyde:NADP+ oxidoreductase (phosphorylating), EC 1.2.1.11
   Phosphate + NADP + L-Aspartate4-semialdehyde <-> H+ + NADPH + 4-Phospho-L-aspartate  (cytosol)
   Genes: PPDE01000008_1_324

cremeomycin biosynthesis
1. ATP:L-aspartate 4-phosphotransferase, EC 2.7.2.4
   ATP + L-Aspartate <-> ADP + 4-Phospho-L-aspartate  (cytosol)
   Genes: PPDE01000008_1_525
2. L-Aspartate-4-semialdehyde:NADP+ oxidoreductase (phosphorylating), EC 1.2.1.11
   Phosphate + NADP + L-Aspartate4-semialdehyde <-> H+ + NADPH + 4-Phospho-L-aspartate  (cytosol)
   Genes: PPDE01000008_1_324

PWY-8402
1. L-Asparagine amidohydrolase, EC 3.5.1.38, 3.5.1.1
   H2O + L-Asparagine -> NH3 + L-Aspartate  (cytosol)
   Genes: PPDE01000005_1_136

L-aspartate degradation II (aerobic)
1. L-Aspartate ammonia-lyase, EC 4.3.1.1
   L-Aspartate -> NH3 + Fumarate  (cytosol)
   Genes: PPDE01000005_1_136 or PPDE01000003_1_190 or PPDE01000003_1_30

L-aspartate degradation III (anaerobic)
1. L-Aspartate ammonia-lyase, EC 4.3.1.1
   L-Aspartate -> NH3 + Fumarate  (cytosol)
   Genes: PPDE01000005_1_136 or PPDE01000003_1_190 or PPDE01000003_1_30

PWY-8419
1. L-Aspartate ammonia-lyase, EC 4.3.1.1
   L-Aspartate -> NH3 + Fumarate  (cytosol)
   Genes: PPDE01000005_1_136 or PPDE01000003_1_190 or PPDE01000003_1_30

5,6-dimethylbenzimidazole biosynthesis I (aerobic)
1. ATP:riboflavin 5'-phosphotransferase, EC 2.7.1.26
   Riboflavin + ATP -> H+ + ADP + FMN  (cytosol)

roseoflavin biosynthesis
1. ATP:riboflavin 5'-phosphotransferase, EC 2.7.1.26
   Riboflavin + ATP -> H+ + ADP + FMN  (cytosol)

L-arginine degradation IV (arginine decarboxylase/agmatine deiminase pathway)
1. L-arginine carboxy-lyase (agmatine-forming), EC 4.1.1.19
   H+ + L-Arginine -> CO2 + Agmatine  (cytosol)
   Genes: PPDE01000008_1_10 or PPDE01000011_1_89

putrescine biosynthesis I
1. L-arginine carboxy-lyase (agmatine-forming), EC 4.1.1.19
   H+ + L-Arginine -> CO2 + Agmatine  (cytosol)
   Genes: PPDE01000008_1_10 or PPDE01000011_1_89

putrescine biosynthesis II
1. L-arginine carboxy-lyase (agmatine-forming), EC 4.1.1.19
   H+ + L-Arginine -> CO2 + Agmatine  (cytosol)
   Genes: PPDE01000008_1_10 or PPDE01000011_1_89

arginine dependent acid resistance
1. L-arginine carboxy-lyase (agmatine-forming), EC 4.1.1.19
   H+ + L-Arginine -> CO2 + Agmatine  (cytosol)
   Genes: PPDE01000008_1_10 or PPDE01000011_1_89

L-arginine degradation III (arginine decarboxylase/agmatinase pathway)
1. L-arginine carboxy-lyase (agmatine-forming), EC 4.1.1.19
   H+ + L-Arginine -> CO2 + Agmatine  (cytosol)
   Genes: PPDE01000008_1_10 or PPDE01000011_1_89

formaldehyde oxidation IV (thiol-independent)
1. Formaldehyde:NAD+ oxidoreductase, EC 1.2.1.46
   H2O + NAD + Formaldehyde -> 2 H+ + NADH + Formate  (cytosol)
   Genes: PPDE01000006_1_64

thiamine salvage I
1. ATP:thiamin-phosphate phosphotransferase, EC 2.7.4.16
   H+ + ATP + Thiamine phosphate -> TPP + ADP  (cytosol)
   Genes: PPDE01000008_1_438

INDOLE-SALVAGE-PWY
1. L-serine hydro-lyase (adding indole; L-tryptophan-forming), EC 4.2.1.122
   L-Serine + indol -> H2O + L-Tryptophan  (cytosol)
   Genes: PPDE01000001_1_27

L-homophenylalanine biosynthesis
1. L-Phenylalanine:2-oxoglutarate aminotransferase, EC 2.6.1.1, 2.6.1.57, 2.6.1.27
   2-Oxoglutarate + L-Phenylalanine <-> L-Glutamate + Phenylpyruvate  (cytosol)
   Genes: PPDE01000005_1_135

pyruvate fermentation to lactate
1. (S)-Lactate:NAD+ oxidoreductase, EC 1.1.1.27
   NAD + L-Lactate <-> H+ + Pyruvate + NADH  (cytosol)
   Genes: PPDE01000003_1_35 or PPDE01000003_1_36 or PPDE01000011_1_102
2. 3-Mercaptolactate:NAD+ oxidoreductase, EC 1.1.1.27
   NAD + 3-Mercaptolactate <-> H+ + NADH + Mercaptopyruvate  (cytosol)
   Genes: PPDE01000003_1_35 or PPDE01000003_1_36 or PPDE01000011_1_102

4-aminobutanoate degradation I
1. Succinate-semialdehyde:NAD+ oxidoreductase, EC 1.2.1.24
   H2O + NAD + 4-Oxobutanoate -> 2 H+ + NADH + Succinate  (cytosol)
   Genes: PPDE01000006_1_64

N-methylpyrrolidone degradation
1. Succinate-semialdehyde:NAD+ oxidoreductase, EC 1.2.1.24
   H2O + NAD + 4-Oxobutanoate -> 2 H+ + NADH + Succinate  (cytosol)
   Genes: PPDE01000006_1_64

4-hydroxyphenylacetate degradation
1. Succinate-semialdehyde:NADP+ oxidoreductase, EC 1.2.1.79
   H2O + NADP + 4-Oxobutanoate -> 2 H+ + NADPH + Succinate  (cytosol)
   Genes: PPDE01000006_1_64
2. 5-carboxymethyl-2-hydroxymuconic-semialdehyde:NAD+ oxidoreductase, EC 1.2.1.60
   H2O + NAD + 5-Carboxymethyl-2-hydroxymuconic semialdehyde <-> 2 H+ + NADH + 5-Carboxymethyl-2-hydroxymuconate  (cytosol)
   Genes: PPDE01000006_1_64

4-aminobutanoate degradation II
1. Succinate-semialdehyde:NADP+ oxidoreductase, EC 1.2.1.79
   H2O + NADP + 4-Oxobutanoate -> 2 H+ + NADPH + Succinate  (cytosol)
   Genes: PPDE01000006_1_64

nicotine degradation II (pyrrolidine pathway)
1. Succinate-semialdehyde:NADP+ oxidoreductase, EC 1.2.1.79
   H2O + NADP + 4-Oxobutanoate -> 2 H+ + NADPH + Succinate  (cytosol)
   Genes: PPDE01000006_1_64

jadomycin biosynthesis
1. Acetyl-CoA:carbon-dioxide ligase (ADP-forming), EC 6.4.1.2
   ATP + Acetyl-CoA + H2CO3 -> Phosphate + H+ + ADP + Malonyl-CoA  (cytosol)
   Genes: PPDE01000001_1_144 and (PPDE01000008_1_142 or PPDE01000008_1_661)

glycine biosynthesis IV
1. L-threonine acetaldehyde-lyase (glycine-forming), EC 4.1.2.48, 4.1.2.5
   L-Threonine -> Glycine + Acetaldehyde  (cytosol)
2. L-Allothreonine acetaldehyde-lyase, EC 4.1.2.48, 4.1.2.5
   L-Allothreonine <-> Glycine + Acetaldehyde  (cytosol)

L-threonine degradation IV
1. L-threonine acetaldehyde-lyase (glycine-forming), EC 4.1.2.48, 4.1.2.5
   L-Threonine -> Glycine + Acetaldehyde  (cytosol)
2. L-Allothreonine acetaldehyde-lyase, EC 4.1.2.48, 4.1.2.5
   L-Allothreonine <-> Glycine + Acetaldehyde  (cytosol)

urea degradation I
1. Urea:carbon-dioxide ligase (ADP-forming), EC 6.3.4.6
   ATP + H2CO3 + Urea -> Phosphate + H+ + ADP + Allophanate  (cytosol)
   Genes: PPDE01000002_1_8 or PPDE01000007_1_7
2. Urea carboxylase, EC 6.3.4.6
   H2O + CO2 + ATP + Urea -> Phosphate + 2 H+ + ADP + Allophanate  (cytosol)
   Genes: PPDE01000002_1_8 or PPDE01000007_1_7

crotonyl-CoA/ethylmalonyl-CoA/hydroxybutyryl-CoA cycle (engineered)
1. (R)-Methylmalonyl-CoA CoA-carbonylmutase, EC 5.4.99.2
   L-methylmalonyl-CoA <-> Succinyl-CoA  (cytosol)
   Genes: PPDE01000009_1_97 and PPDE01000009_1_98

CDP-diacylglycerol biosynthesis I
1. sn-Glycerol-3-phosphate:NAD+ 2-oxidoreductase, EC 1.1.1.94
   H+ + NADH + Glycerone-phosphate -> NAD + Glycerol-3-phosphate  (cytosol)
   Genes: PPDE01000008_1_231
2. sn-Glycerol-3-phosphate:NADP+ 2-oxidoreductase, EC 1.1.1.94
   H+ + NADPH + Glycerone-phosphate -> NADP + Glycerol-3-phosphate  (cytosol)
   Genes: PPDE01000008_1_231

CDP-diacylglycerol biosynthesis III
1. sn-Glycerol-3-phosphate:NAD+ 2-oxidoreductase, EC 1.1.1.94
   H+ + NADH + Glycerone-phosphate -> NAD + Glycerol-3-phosphate  (cytosol)
   Genes: PPDE01000008_1_231
2. sn-Glycerol-3-phosphate:NADP+ 2-oxidoreductase, EC 1.1.1.94
   H+ + NADPH + Glycerone-phosphate -> NADP + Glycerol-3-phosphate  (cytosol)
   Genes: PPDE01000008_1_231

CDP-diacylglycerol biosynthesis II
1. sn-Glycerol-3-phosphate:NAD+ 2-oxidoreductase, EC 1.1.1.94
   H+ + NADH + Glycerone-phosphate -> NAD + Glycerol-3-phosphate  (cytosol)
   Genes: PPDE01000008_1_231
2. sn-Glycerol-3-phosphate:NADP+ 2-oxidoreductase, EC 1.1.1.94
   H+ + NADPH + Glycerone-phosphate -> NADP + Glycerol-3-phosphate  (cytosol)
   Genes: PPDE01000008_1_231

L-cysteine degradation III
1. L-Cysteine:2-oxoglutarate aminotransferase, EC 2.6.1.1, 2.6.1.57, 2.6.1.27
   2-Oxoglutarate + L-Cysteine <-> L-Glutamate + Mercaptopyruvate  (cytosol)
   Genes: PPDE01000005_1_135

PWY3
1. L-cysteinylglycine dipeptidase, EC 3.4.13.18
   H2O + Cys-Gly -> Glycine + L-Cysteine  (cytosol)
   Genes: PPDE01000001_1_44

beta-alanine degradation II
1. L-Alanine:3-oxopropanoate aminotransferase, EC 2.6.1.18
   L-Alanine + 3-Oxopropanoate <-> Pyruvate + beta-Alanine  (cytosol)
   Genes: PPDE01000005_1_79
2. L-Alanine:3-oxopropanoate aminotransferase, EC 2.6.1.18
   L-Alanine + 3-Oxo-2-methylpropanoate <-> Pyruvate + L-3-Amino-isobutyrate  (cytosol)
   Genes: PPDE01000005_1_79

beta-alanine biosynthesis II
1. L-Alanine:3-oxopropanoate aminotransferase, EC 2.6.1.18
   L-Alanine + 3-Oxopropanoate <-> Pyruvate + beta-Alanine  (cytosol)
   Genes: PPDE01000005_1_79
2. L-Alanine:3-oxopropanoate aminotransferase, EC 2.6.1.18
   L-Alanine + 3-Oxo-2-methylpropanoate <-> Pyruvate + L-3-Amino-isobutyrate  (cytosol)
   Genes: PPDE01000005_1_79

glycine biosynthesis I
1. 5,10-Methylenetetrahydrofolate:glycine hydroxymethyltransferase, EC 2.1.2.1
   H2O + Glycine + 5-10-Methylenetetrahydrofolate <-> L-Serine + Tetrahydrofolate  (cytosol)
   Genes: PPDE01000008_1_491
2. 5,10-methylenetetrahydromethanopterin:glycine hydroxymethyltransferase, EC 2.1.2.1
   L-Serine + H4MPT -> H2O + Glycine + 5,10-Methylenetetrahydromethanopterin  (cytosol)
   Genes: PPDE01000008_1_491 Closed in the default model.

pyrimidine nucleobases salvage I
1. UMP:diphosphate phospho-alpha-D-ribosyltransferase, EC 2.4.2.9
   Uracil + PRPP -> PPi + H+ + UMP  (cytosol)
   Genes: PPDE01000008_1_490

4-hydroxy-2(1H)-quinolone biosynthesis
1. chorismate pyruvate-lyase (amino-accepting; anthranilate-forming), EC 4.1.3.27
   NH3 + Chorismate -> H2O + H+ + Pyruvate + Anthranilate  (cytosol)
   Genes: PPDE01000001_1_23
2. Chorismate pyruvate-lyase (amino-accepting), EC 4.1.3.27
   L-Glutamine + Chorismate -> H+ + Pyruvate + L-Glutamate + Anthranilate  (cytosol)
   Genes: PPDE01000001_1_23

cytidine-5'-diphosphate-glycerol biosynthesis
1. Glycerol:NAD+ oxidoreductase, EC 1.1.1.21
   NAD + Glycerol <-> H+ + NADH + D-Glyceraldehyde  (cytosol)
   Genes: PPDE01000003_1_46 or PPDE01000009_1_109

PRPP biosynthesis
1. ATP:D-ribose-5-phosphate diphosphotransferase, EC 2.7.6.1
   ATP + ribose-5-phosphate -> H+ + AMP + PRPP  (cytosol)
   Genes: PPDE01000008_1_8
2. ATP:D-ribose-5-phosphate diphosphotransferase, EC 2.7.6.1
   ATP + alpha-D-Ribose 5-phosphate -> H+ + AMP + PRPP  (cytosol)
   Genes: PPDE01000008_1_8

ribose phosphorylation
1. ATP:D-ribose 5-phosphotransferase, EC 2.7.1.15
   ATP + D-Ribose -> H+ + ADP + ribose-5-phosphate  (cytosol)
   Genes: PPDE01000005_1_115
2. Deoxyribokinase, EC 2.7.1.15
   ATP + Thyminose -> H+ + ADP + deoxyribose-5-phosphate  (cytosol)

GAPDHSYNEC-RXN-PWY
1. D-Glyceraldehyde-3-phosphate:NAD+ oxidoreductase(phosphorylating), EC 1.2.1.12
   Phosphate + NAD + Glyceraldehyde3-phosphate <-> H+ + NADH + 1,3-Bisphospho-D-glycerate  (cytosol)
   Genes: PPDE01000008_1_488
2. D-Glyceraldehyde-3-phosphate:NADP+ oxidoreductase(phosphorylating), EC 1.2.1.13
   H+ + NADPH + 1,3-Bisphospho-D-glycerate -> Phosphate + NADP + Glyceraldehyde3-phosphate  (cytosol)
   Genes: PPDE01000008_1_488

2-deoxy-D-ribose degradation I
1. Deoxyribokinase, EC 2.7.1.15
   ATP + Thyminose -> H+ + ADP + deoxyribose-5-phosphate  (cytosol)
2. 2-deoxy-D-ribose-5-phosphate acetaldehyde-lyase (D-glyceraldehyde-3-phosphate-forming), EC 4.1.2.4
   deoxyribose-5-phosphate <-> Acetaldehyde + Glyceraldehyde3-phosphate  (cytosol)
   Genes: PPDE01000001_1_156

galactitol degradation
1. ATP:D-tagatose-6-phosphate 1-phosphotransferase, EC 2.7.1.11
   ATP + D-Tagatose 6-phosphate -> H+ + ADP + D-Tagatose 1,6-biphosphate  (cytosol)
   Genes: PPDE01000008_1_471
2. D-tagatose 1,6-bisphosphate D-glyceraldehyde-3-phosphate-lyase (glycerone-phosphate-forming), EC 4.1.2.40
   D-Tagatose 1,6-biphosphate <-> Glycerone-phosphate + Glyceraldehyde3-phosphate  (cytosol)
   Genes: PPDE01000008_1_552

lactose and galactose degradation I
1. ATP:D-tagatose-6-phosphate 1-phosphotransferase, EC 2.7.1.11
   ATP + D-Tagatose 6-phosphate -> H+ + ADP + D-Tagatose 1,6-biphosphate  (cytosol)
   Genes: PPDE01000008_1_471
2. D-tagatose 1,6-bisphosphate D-glyceraldehyde-3-phosphate-lyase (glycerone-phosphate-forming), EC 4.1.2.40
   D-Tagatose 1,6-biphosphate <-> Glycerone-phosphate + Glyceraldehyde3-phosphate  (cytosol)
   Genes: PPDE01000008_1_552

N-acetyl-D-galactosamine degradation
1. ATP:D-tagatose-6-phosphate 1-phosphotransferase, EC 2.7.1.11
   ATP + D-Tagatose 6-phosphate -> H+ + ADP + D-Tagatose 1,6-biphosphate  (cytosol)
   Genes: PPDE01000008_1_471
2. D-tagatose 1,6-bisphosphate D-glyceraldehyde-3-phosphate-lyase (glycerone-phosphate-forming), EC 4.1.2.40
   D-Tagatose 1,6-biphosphate <-> Glycerone-phosphate + Glyceraldehyde3-phosphate  (cytosol)
   Genes: PPDE01000008_1_552

D-galactosamine and N-acetyl-D-galactosamine degradation
1. ATP:D-tagatose-6-phosphate 1-phosphotransferase, EC 2.7.1.11
   ATP + D-Tagatose 6-phosphate -> H+ + ADP + D-Tagatose 1,6-biphosphate  (cytosol)
   Genes: PPDE01000008_1_471
2. D-tagatose 1,6-bisphosphate D-glyceraldehyde-3-phosphate-lyase (glycerone-phosphate-forming), EC 4.1.2.40
   D-Tagatose 1,6-biphosphate <-> Glycerone-phosphate + Glyceraldehyde3-phosphate  (cytosol)
   Genes: PPDE01000008_1_552

D-tagatose degradation
1. D-tagatose 1,6-bisphosphate D-glyceraldehyde-3-phosphate-lyase (glycerone-phosphate-forming), EC 4.1.2.40
   D-Tagatose 1,6-biphosphate <-> Glycerone-phosphate + Glyceraldehyde3-phosphate  (cytosol)
   Genes: PPDE01000008_1_552

pyrimidine ribonucleosides salvage II
1. Uridine ribohydrolase, EC 3.2.2.3
   H2O + Uridine <-> Uracil + D-Ribose  (cytosol)
   Genes: PPDE01000008_1_277
2. Uridine ribohydrolase, EC 3.2.2.3
   H2O + Uridine <-> Uracil + beta-D-Ribofuranose  (cytosol)
   Genes: PPDE01000008_1_277